AGORA2 Clostridium symbiosum WAL 14673: Urea cycle
Organism: Clostridium symbiosum WAL 14673
7 reactions and 6 genes.

- Acetyl-CoA + L-glutamate => N-acetyl-L-glutamate(2-) + CoA + H+ in the cytosol. N-acetylglutamate synthase (EC 2.3.1.1), encoded by 742741.3.4145_19_1.peg or 742741.3.4145_19_1.peg.
- N(2)-acetyl-L-ornithine + H2O <=> Acetate + Ornithine in the cytosol. Acetylornithine deacetylase, reversible (EC 3.5.1.14, 3.5.1.16), encoded by 742741.3.4147_8.peg.
- Carbamoyl phosphate + Ornithine <=> L-citrulline + H+ + phosphate in the cytosol. ornithine carbamoyltransferase (EC 2.1.3.3), encoded by 742741.3.4148_21.peg.
- H+ + Ornithine => CO2 + Putrescine in the cytosol. Ornithine Decarboxylase (EC 4.1.1.17), encoded by 742741.3.peg.3833.
- S-Adenosylmethioninamine + Putrescine => 5-Methylthioadenosine + H+ + Spermidine in the cytosol. Spermidine Synthase (EC 2.5.1.16), encoded by 742741.3.peg.1370.
- 2-acetamido-5-oxopentanoate + NADP+ + phosphate <=> N-acetyl-L-gamma-glutamyl phosphate(3-) + H+ + NADPH in the cytosol. N-acetyl-g-glutamyl-phosphate reductase (EC 1.2.1.38), encoded by 742741.3.4146_5.peg.
- L-Glutamate 5-semialdehyde => 1-Pyrroline-5-carboxylate + H2O + H+ in the cytosol. L-Glutamate 5-Semialdehyde Dehydratase (Spontaneous), no gene assigned.

Genes: 742741.3.4145_19_1.peg, 742741.3.4147_8.peg, 742741.3.4146_5.peg, 742741.3.4148_21.peg, 742741.3.peg.3833, 742741.3.peg.1370